One subsystem of Model Exported from COBRA Toolbox (emilpaulitz/PCM), a genome-scale metabolic model of an organism or community that the file does not name: 8 reactions and 2 genes.

1. transport of tryptophan
   L-Tryptophan [chloroplast] -> L-Tryptophan [cytosol] + Melatonin biosynthesis ex-/import constraint [chloroplast]

2. transport of 5-methoxytryptamine
   5-Methoxytryptamine [cytosol] + Melatonin biosynthesis ex-/import constraint [chloroplast] -> 5-Methoxytryptamine [chloroplast]

3. SNAT reaction producing melatonin
   [FA0705] CoA 2:0 [Acetyl coenzyme A] + 5-Methoxytryptamine + 0.607485 prot_Q7X9V3 -> Melatonin + CoA  (chloroplast)
   Genes: At1g32070

4. transport of melatonin
   Melatonin [chloroplast] -> Melatonin [cytosol] + Melatonin precursor export pseudo metabolite [chloroplast]

5. transport of serotonin
   Serotonin [cytosol] + Melatonin biosynthesis ex-/import constraint [chloroplast] -> Serotonin [chloroplast]

6. acetyl-CoA:aralkylamine N-acetyltransferase, EC 2.3.1.87
   [FA0705] CoA 2:0 [Acetyl coenzyme A] + Serotonin + 0.234352 prot_Q9C666 -> N-Acetylserotonin + CoA  (chloroplast)
   Genes: At1g26220
   Rhea 25217, 25218; KEGG R02911; MetaNetX MNXR146465
   Note: Imported from aragem model, gpr from Uniprot

7. transport of N-Acetylserotonin
   N-Acetylserotonin [chloroplast] -> N-Acetylserotonin [cytosol] + Melatonin precursor export pseudo metabolite [chloroplast]

8. acetyl-CoA:aralkylamine N-acetyltransferase, EC 2.3.1.87
   [FA0705] CoA 2:0 [Acetyl coenzyme A] + Serotonin + 0.307261 prot_Q7X9V3 -> N-Acetylserotonin + CoA  (chloroplast)
   Genes: At1g32070
   Rhea 25217, 25218; KEGG R02911; MetaNetX MNXR146465
   Note: Imported from aragem model, gpr from Uniprot

Genes: At1g26220, At1g32070

Subsystem: MetaCyc:serotonin and melatonin biosynthesis II